Generated from BioCyc Pathway/Genome Database (AgileBioFoundry/synelcyc): PWY-5508
Organism: an organism or community that the file does not name
3 reactions and 2 genes.

1. 5,6-dimethylbenzimidazole synthase (RXN-8771), EC 1.13.11.79
   FMNH2 + oxygen → 5,6-dimethylbenzimidazole + D-erythrose 4-phosphate + dialurate  (CCO-CYTOSOL)

2. alpha-ribazole 5-phosphate phosphatase (RIBAZOLEPHOSPHAT-RXN), EC 3.1.3.73
   H2O + alpha-ribazole 5'-phosphate → alpha-ribazole + phosphate  (CCO-CYTOSOL)
   Genes: SYNPCC7942_2078

3. Adenosylcobalamin 5'-phosphate synthase (COBALAMINSYN-RXN), EC 2.7.8.26
   adenosylcobinamide-GDP + alpha-ribazole → H+ + adenosylcobalamin + GMP  (CCO-CYTOSOL)
   Genes: SYNPCC7942_0454